# Cardiolipin Biosynthesis CL(a-15:0/21:0/21:0/a-25:0) (SMP0252960)

Organism: Homo sapiens
Category: Metabolite Pathway / Metabolic

## Summary
Cardiolipin (CL) is an important component of the inner mitochondrial membrane where it constitutes about 20% of the total lipid composition. It is essential for the optimal function of numerous enzymes that are involved in mitochondrial energy metabolism (Wikipedia). Cardiolipin biosynthesis occurs mainly in the mitochondria, but there also exists an alternative synthesis route for CDP-diacylglycerol that takes place in the endoplasmic reticulum. This second route may supplement this pathway. All membrane-localized enzymes are coloured dark green in the image. First, dihydroxyacetone phosphate (or glycerone phosphate) from glycolysis is used by the cytosolic enzyme glycerol-3-phosphate dehydrogenase [NAD(+)] to synthesize sn-glycerol 3-phosphate. Second, the mitochondrial outer membrane enzyme glycerol-3-phosphate acyltransferase esterifies an acyl-group to the sn-1 position of sn-glycerol 3-phosphate to form 1-acyl-sn-glycerol 3-phosphate (lysophosphatidic acid or LPA). Third, the enzyme 1-acyl-sn-glycerol-3-phosphate acyltransferase converts LPA into phosphatidic acid (PA or 1,2-diacyl-sn-glycerol 3-phosphate) by esterifying an acyl-group to the sn-2 position of the glycerol backbone. PA is then transferred to the inner mitochondrial membrane to continue cardiolipin synthesis. Fourth, magnesium-dependent phosphatidate cytidylyltransferase catalyzes the conversion of PA into CDP-diacylglycerol. Fifth, CDP-diacylglycerol--glycerol-3-phosphate 3-phosphatidyltransferase synthesizes phosphatidylglycerophosphate (PGP). Sixth, phosphatidylglycerophosphatase and protein-tyrosine phosphatase dephosphorylates PGP to form phosphatidylglycerol (PG). Last, cardiolipin synthase catalyzes the synthesis of cardiolipin by transferring a phosphatidyl group from a second CDP-diacylglycerol to PG. It requires a divalent metal cation cofactor.

## References
PMID 16678169, PMID 21173190, PMID 22409430, PMID 16460752, PMID 24549054, PMID 7772607, PMID 14702039, PMID 17974005